AGORA 1.03 Corynebacterium kroppenstedtii DSM 44385: Transport, extracellular
Organism: Corynebacterium kroppenstedtii DSM 44385
145 reactions and 69 genes.

1. 1,2 diacylglycerol transport (extracellular to cytoplasm, n-C18:0)
   1,2-Diacyl-sn-glycerol (dioctadecanoyl, n-C18:0) [extracellular space] => 1,2-Diacyl-sn-glycerol (dioctadecanoyl, n-C18:0) [cytosol]

2. meso-2,6-Diaminoheptanedioate transport via proton symport, reversible
   meso-2,6-Diaminoheptanedioate [extracellular space] + H+ [extracellular space] <=> meso-2,6-Diaminoheptanedioate [cytosol] + H+ [cytosol]

3. 2-Demethylmenaquinone 8 uptake via ABC transporter
   2-Demethylmenaquinone 8 [extracellular space] + ATP [cytosol] + H2O [cytosol] => 2-Demethylmenaquinone 8 [cytosol] + ADP [cytosol] + H+ [cytosol] + phosphate [cytosol]

4. 2-Hydroxyphenylacetate transport in via proton symport reversible
   2-Hydroxyphenylacetate [extracellular space] + H+ [extracellular space] <=> 2-Hydroxyphenylacetate [cytosol] + H+ [cytosol]

5. 2-Oxobutanoate transport via proton symport, reversible
   2-Oxobutanoate [extracellular space] + H+ [extracellular space] <=> 2-Oxobutanoate [cytosol] + H+ [cytosol]

6. 3-Methyl-2-oxopentanoate transport via proton symport reversible
   3-methyl-2-oxopentanoate [extracellular space] + H+ [extracellular space] <=> 3-methyl-2-oxopentanoate [cytosol] + H+ [cytosol]

7. 4-aminobenzoic acid transport via proton symport
   4-Aminobenzoate [extracellular space] + H+ [extracellular space] => 4-Aminobenzoate [cytosol] + H+ [cytosol]

8. 4-Hydroxybenzoate transport via proton symport
   4-hydroxybenzoate [extracellular space] + H+ [extracellular space] <=> 4-hydroxybenzoate [cytosol] + H+ [cytosol]

9. Transport of 4-Aminobutyrate  via Proton Symport, Reversible
   4-Aminobutanoate [extracellular space] + H+ [extracellular space] <=> 4-Aminobutanoate [cytosol] + H+ [cytosol]
   Genes: g.2752.peg.1164

10. Acetaldehyde Reversible Transport
   acetaldehyde [extracellular space] <=> acetaldehyde [cytosol]

11. N-Acetyl-D-glucosamine transport via PEP:Pyr PTS
   N-acetyl-D-glucosamine [extracellular space] + Phosphoenolpyruvate [cytosol] => N-acetyl-D-glucosamine 6-phosphate(2-) [cytosol] + pyruvate [cytosol]
   Genes: unknown gene and g.2752.peg.127 and g.2752.peg.1415 and g.2752.peg.1415

12. acetate transporter
   acetate [extracellular space] <=> acetate [cytosol]

13. L-alanyl-L-aspartate transport via ABC system
   L-alanyl-L-aspartate [extracellular space] + ATP [cytosol] + H2O [cytosol] => ADP [cytosol] + L-alanyl-L-aspartate [cytosol] + H+ [cytosol] + phosphate [cytosol]
   Genes: g.2752.peg.665 or g.2752.peg.2098 or (g.2752.peg.181 or g.2752.peg.57 or g.2752.peg.491)

14. L-alanyl-L-glutamine transport via ABC system
   L-alanyl-L-glutamine [extracellular space] + ATP [cytosol] + H2O [cytosol] => ADP [cytosol] + L-alanyl-L-glutamine [cytosol] + H+ [cytosol] + phosphate [cytosol]
   Genes: g.2752.peg.665 or g.2752.peg.2098 or (g.2752.peg.181 or g.2752.peg.491 or g.2752.peg.57)

15. L-alanyl-L-glutamate transport via ABC system
   L-alanyl-L-glutamate [extracellular space] + ATP [cytosol] + H2O [cytosol] => ADP [cytosol] + L-alanyl-L-glutamate [cytosol] + H+ [cytosol] + phosphate [cytosol]
   Genes: g.2752.peg.665 or g.2752.peg.2098 or (g.2752.peg.57 or g.2752.peg.491 or g.2752.peg.181)

16. L-alanylglycine transport via ABC system
   L-alanylglycine [extracellular space] + ATP [cytosol] + H2O [cytosol] => ADP [cytosol] + L-alanylglycine [cytosol] + H+ [cytosol] + phosphate [cytosol]
   Genes: g.2752.peg.665 or g.2752.peg.2098 or (g.2752.peg.491 or g.2752.peg.57 or g.2752.peg.181)

17. L-alanyl-L-histidine transport via ABC system
   L-alanyl-L-histidine [extracellular space] + ATP [cytosol] + H2O [cytosol] => ADP [cytosol] + L-alanyl-L-histidine [cytosol] + H+ [cytosol] + phosphate [cytosol]
   Genes: g.2752.peg.665 or g.2752.peg.2098 or (g.2752.peg.491 or g.2752.peg.57 or g.2752.peg.181)

18. L-alanyl-L-leucine transport via ABC system
   L-alanyl-L-leucine [extracellular space] + ATP [cytosol] + H2O [cytosol] => ADP [cytosol] + L-alanyl-L-leucine [cytosol] + H+ [cytosol] + phosphate [cytosol]
   Genes: g.2752.peg.665 or g.2752.peg.2098 or (g.2752.peg.181 or g.2752.peg.57 or g.2752.peg.491)

19. L-alanyl-L-threonine transport via ABC system
   L-alanyl-L-threonine [extracellular space] + ATP [cytosol] + H2O [cytosol] => ADP [cytosol] + L-alanyl-L-threonine [cytosol] + H+ [cytosol] + phosphate [cytosol]
   Genes: g.2752.peg.665 or g.2752.peg.2098 or (g.2752.peg.491 or g.2752.peg.57 or g.2752.peg.181)

20. L-Alanine Reversible Transport via Proton Symport
   L-alanine [extracellular space] + H+ [extracellular space] <=> L-alanine [cytosol] + H+ [cytosol]

21. AMP transport in via proton symport, irreversible
   AMP [extracellular space] + H+ [extracellular space] => AMP [cytosol] + H+ [cytosol]

22. D-arabinose reversible transport
   D-Arabinose [extracellular space] <=> D-Arabinose [cytosol]
   Genes: unknown gene

23. arbutin transport via PEP:Pyr PTS
   Arbutin [extracellular space] + Phosphoenolpyruvate [cytosol] => Arbutin 6-phosphate [cytosol] + pyruvate [cytosol]
   Genes: g.2752.peg.127 and g.2752.peg.423 and unknown gene and g.2752.peg.423 and g.2752.peg.423

24. L-arganine reversible transport via proton symport
   L-argininium(1+) [extracellular space] + H+ [extracellular space] <=> L-argininium(1+) [cytosol] + H+ [cytosol]

25. arsenobetaine transport in via proton symport
   Arsenobetaine [extracellular space] + H+ [extracellular space] <=> Arsenobetaine [cytosol] + H+ [cytosol]
   Genes: g.2752.peg.1063

26. L-asparagine reversible transport via proton symport
   L-asparagine [extracellular space] + H+ [extracellular space] <=> L-asparagine [cytosol] + H+ [cytosol]

27. L-asparate transport via proton symport (3 H)
   L-aspartate(1-) [extracellular space] + 3 H+ [extracellular space] => L-aspartate(1-) [cytosol] + 3 H+ [cytosol]
   Genes: unknown gene and (g.2752.peg.1683 or g.2752.peg.907)

28. Biotin transport via ABC system
   ATP [cytosol] + Biotin [extracellular space] + H2O [cytosol] => ADP [cytosol] + Biotin [cytosol] + H+ [cytosol] + phosphate [cytosol]
   Genes: g.2752.peg.448

29. Calcium transport via proton antiport, irreversible
   calcium(2+) [extracellular space] + H+ [cytosol] => calcium(2+) [cytosol] + H+ [extracellular space]
   Genes: unknown gene

30. L-cysteinylglycine transport via ABC system
   ATP [cytosol] + L-cysteinylglycine [extracellular space] + H2O [cytosol] => ADP [cytosol] + L-cysteinylglycine [cytosol] + H+ [cytosol] + phosphate [cytosol]
   Genes: g.2752.peg.665 or g.2752.peg.2098 or (g.2752.peg.57 or g.2752.peg.491 or g.2752.peg.181)

31. choline transport via proton symport, reversible
   Choline [extracellular space] + H+ [extracellular space] <=> Choline [cytosol] + H+ [cytosol]
   Genes: g.2752.peg.1238 or g.2752.peg.961

32. CO2 Transporter via Diffusion
   CO2 [extracellular space] <=> CO2 [cytosol]
   Genes: unknown gene

33. cytosine transport inout via proton symporter
   cytosine [extracellular space] + H+ [extracellular space] <=> cytosine [cytosol] + H+ [cytosol]

34. L-cysteine reversible transport via proton symport
   L-cysteine [extracellular space] + H+ [extracellular space] <=> L-cysteine [cytosol] + H+ [cytosol]

35. Cytidine Transport in via Proton Symport, Reversible
   Cytidine [extracellular space] + H+ [extracellular space] <=> Cytidine [cytosol] + H+ [cytosol]

36. Cobalt transport via ABC system
   ATP [cytosol] + Co2+ [extracellular space] + H2O [cytosol] => ADP [cytosol] + Co2+ [cytosol] + H+ [cytosol] + phosphate [cytosol]

37. Copper transport via ABC system, EC 3.6.3.4
   ATP [cytosol] + Cu2+ [extracellular space] + H2O [cytosol] => ADP [cytosol] + Cu2+ [cytosol] + H+ [cytosol] + phosphate [cytosol]
   Genes: unknown gene

38. deoxyadenosine transport in via proton symport reversible
   2-deoxyadenosine [extracellular space] + H+ [extracellular space] <=> 2-deoxyadenosine [cytosol] + H+ [cytosol]

39. deoxycytidine transport in via proton symport reversible
   Deoxycytidine [extracellular space] + H+ [extracellular space] <=> Deoxycytidine [cytosol] + H+ [cytosol]

40. Ethanolamine transport in via proton symport
   etha [extracellular space] + H+ [extracellular space] => Ethanolamine [cytosol] + H+ [cytosol]
   Genes: g.2752.peg.395

41. Fucose 1-phosphate transport via phosphate antiport
   L-Fucose 1-phosphate [extracellular space] + 2 phosphate [cytosol] <=> L-Fucose 1-phosphate [cytosol] + 2 phosphate [extracellular space]
   Genes: g.2752.peg.695

42. iron (II) transport via ABC system
   ATP [cytosol] + Fe2+ [extracellular space] + H2O [cytosol] => ADP [cytosol] + Fe2+ [cytosol] + H+ [cytosol] + phosphate [cytosol]
   Genes: g.2752.peg.507

43. Fe2 NAD oxidoreductase
   2 Fe2+ + H+ + NAD+ <=> 2 Fe3+ + NADH  (cytosol)
   Genes: g.2752.peg.500

44. iron (III) transport via ABC system, EC 3.6.3.30
   ATP [cytosol] + Fe3+ [extracellular space] + H2O [cytosol] => ADP [cytosol] + Fe3+ [cytosol] + H+ [cytosol] + phosphate [cytosol]
   Genes: unknown gene

45. iron III transport
   Fe3+ [extracellular space] => Fe3+ [cytosol]
   Genes: g.2752.peg.1352 and g.2752.peg.1326

46. iron (III) dicitrate transport via ABC system
   ATP [cytosol] + 2 Citrate [extracellular space] + Fe3+ [extracellular space] + H2O [cytosol] => ADP [cytosol] + 2 Citrate [cytosol] + Fe3+ [cytosol] + H+ [cytosol] + phosphate [cytosol]
   Genes: g.2752.peg.122

47. Folate transport via proton simport
   Folate [extracellular space] + H+ [extracellular space] <=> Folate [cytosol] + H+ [cytosol]
   Genes: unknown gene

48. formate transport via diffusion
   Formate [extracellular space] <=> Formate [cytosol]

49. D-fructose transport via PEP:Pyr PTS
   D-Fructose [extracellular space] + Phosphoenolpyruvate [cytosol] => D-Fructose 1-phosphate [cytosol] + pyruvate [cytosol]
   Genes: g.2752.peg.765 and g.2752.peg.765 and g.2752.peg.127 and unknown gene and g.2752.peg.765

50. Glucose-6-phosphate transport via phosphate antiport
   D-Glucose 6-phosphate [extracellular space] + 2 phosphate [cytosol] <=> D-Glucose 6-phosphate [cytosol] + 2 phosphate [extracellular space]
   Genes: g.2752.peg.695

51. Galactitol transport via PEP:Pyr PTS
   galactitol [extracellular space] + Phosphoenolpyruvate [cytosol] => Galactitol 1-phosphate [cytosol] + pyruvate [cytosol]
   Genes: unknown genes and g.2752.peg.127 and unknown genes

52. D-glucosamine transport via PEP:Pyr PTS
   D-Glucosamine [extracellular space] + Phosphoenolpyruvate [cytosol] => D-Glucosamine 6-phosphate [cytosol] + pyruvate [cytosol]
   Genes: g.2752.peg.127 and unknown gene

53. Glycoaldehydye reversible transport
   glycolaldehyde [extracellular space] <=> glycolaldehyde [cytosol]

54. D-glucose transport via ABC system, EC 3.6.3.17
   ATP [cytosol] + D-glucose [extracellular space] + H2O [cytosol] => ADP [cytosol] + D-glucose [cytosol] + H+ [cytosol] + phosphate [cytosol]

55. D-glucose transport via PEP:Pyr PTS
   D-glucose [extracellular space] + Phosphoenolpyruvate [cytosol] => D-Glucose 6-phosphate [cytosol] + pyruvate [cytosol]
   Genes: g.2752.peg.127 and unknown genes

56. L-glutamine transport via ABC system, EC 3.6.3.21
   ATP [cytosol] + L-glutamine [extracellular space] + H2O [cytosol] => ADP [cytosol] + L-glutamine [cytosol] + H+ [cytosol] + phosphate [cytosol]
   Genes: g.2752.peg.737 and unknown gene and g.2752.peg.913

57. L-glutamine reversible transport via proton symport
   L-glutamine [extracellular space] + H+ [extracellular space] <=> L-glutamine [cytosol] + H+ [cytosol]

58. L-glutamate transport via proton symport, reversible
   L-glutamate(1-) [extracellular space] + H+ [extracellular space] <=> L-glutamate(1-) [cytosol] + H+ [cytosol]
   Genes: g.2752.peg.1997

59. Glycyl-L-asparagine transport via ABC system
   ATP [cytosol] + Glycyl-L-asparagine [extracellular space] + H2O [cytosol] => ADP [cytosol] + Glycyl-L-asparagine [cytosol] + H+ [cytosol] + phosphate [cytosol]
   Genes: g.2752.peg.665 or g.2752.peg.2098 or (g.2752.peg.491 or g.2752.peg.57 or g.2752.peg.181)

60. Glycyl-L-aspartate transport via ABC system
   ATP [cytosol] + Glycyl-L-aspartate [extracellular space] + H2O [cytosol] => ADP [cytosol] + Glycyl-L-aspartate [cytosol] + H+ [cytosol] + phosphate [cytosol]
   Genes: g.2752.peg.665 or g.2752.peg.2098 or (g.2752.peg.57 or g.2752.peg.491 or g.2752.peg.181)

61. Glycine betaine transport via ABC system
   ATP [cytosol] + glycine betaine [extracellular space] + H2O [cytosol] => ADP [cytosol] + glycine betaine [cytosol] + H+ [cytosol] + phosphate [cytosol]
   Genes: (g.2752.peg.1348 or g.2752.peg.320) or g.2752.peg.1809 or g.2752.peg.1069

62. Glycine betaine transport via proton symport, reversible
   glycine betaine [extracellular space] + H+ [extracellular space] <=> glycine betaine [cytosol] + H+ [cytosol]
   Genes: g.2752.peg.1063

63. sn-Glycerol 3-phosphate transport via ABC system, EC 3.6.3.20
   ATP [cytosol] + Glycerol 3-phosphate [extracellular space] + H2O [cytosol] => ADP [cytosol] + Glycerol 3-phosphate [cytosol] + H+ [cytosol] + phosphate [cytosol]
   Genes: g.2752.peg.360 or g.2752.peg.416 or g.2752.peg.63 or g.2752.peg.411

64. glycerol-3-phosphate transport in via proton symport
   Glycerol 3-phosphate [extracellular space] + H+ [extracellular space] <=> Glycerol 3-phosphate [cytosol] + H+ [cytosol]
   Genes: g.2752.peg.1262

65. Gly-Cys ABC transporter
   ATP [cytosol] + Gly-Cys [extracellular space] + H2O [cytosol] => ADP [cytosol] + Gly-Cys [cytosol] + H+ [cytosol] + phosphate [cytosol]
   Genes: g.2752.peg.665 or g.2752.peg.2098 or (g.2752.peg.491 or g.2752.peg.57 or g.2752.peg.181)

66. Glycerol Transport via Channel
   Glycerol [cytosol] <=> Glycerol [extracellular space]
   Genes: g.2752.peg.1788

67. Glycyl-L-glutamine transport via ABC system
   ATP [cytosol] + Glycyl-L-glutamine [extracellular space] + H2O [cytosol] => ADP [cytosol] + Glycyl-L-glutamine [cytosol] + H+ [cytosol] + phosphate [cytosol]
   Genes: g.2752.peg.665 or g.2752.peg.2098 or (g.2752.peg.57 or g.2752.peg.491 or g.2752.peg.181)

68. Glycyl-L-glutamate transport via ABC system
   ATP [cytosol] + Glycyl-L-glutamate [extracellular space] + H2O [cytosol] => ADP [cytosol] + Glycyl-L-glutamate [cytosol] + H+ [cytosol] + phosphate [cytosol]
   Genes: g.2752.peg.665 or g.2752.peg.2098 or (g.2752.peg.181 or g.2752.peg.491 or g.2752.peg.57)

69. Transport of Glycylleucine by the Apical Pept1 Amino Acid Transporters
   Glycylleucine [extracellular space] + H+ [extracellular space] => Glycylleucine [cytosol] + H+ [cytosol]
   Genes: g.2752.peg.665 or g.2752.peg.2098 or (g.2752.peg.181 or g.2752.peg.57 or g.2752.peg.491)

70. Glycyl-L-methionine transport via ABC system
   ATP [cytosol] + Glycyl-L-methionine [extracellular space] + H2O [cytosol] => ADP [cytosol] + Glycyl-L-methionine [cytosol] + H+ [cytosol] + phosphate [cytosol]
   Genes: g.2752.peg.665 or g.2752.peg.2098 or (g.2752.peg.491 or g.2752.peg.57 or g.2752.peg.181)

71. Glycyl-L-phenylalanine transport via ABC system
   ATP [cytosol] + Glycylphenylalanine [extracellular space] + H2O [cytosol] => ADP [cytosol] + Glycylphenylalanine [cytosol] + H+ [cytosol] + phosphate [cytosol]
   Genes: g.2752.peg.665 or g.2752.peg.2098 or (g.2752.peg.491 or g.2752.peg.57 or g.2752.peg.181)

72. Glycyl-L-proline transport via ABC system
   ATP [cytosol] + Glycylproline [extracellular space] + H2O [cytosol] => ADP [cytosol] + Glycylproline [cytosol] + H+ [cytosol] + phosphate [cytosol]
   Genes: g.2752.peg.665 or g.2752.peg.2098 or (g.2752.peg.181 or g.2752.peg.57 or g.2752.peg.491)

73. Glycyl-L-tyrosine transport via ABC system
   ATP [cytosol] + Glycyl-L-tyrosine [extracellular space] + H2O [cytosol] => ADP [cytosol] + Glycyl-L-tyrosine [cytosol] + H+ [cytosol] + phosphate [cytosol]
   Genes: g.2752.peg.665 or g.2752.peg.2098 or (g.2752.peg.491 or g.2752.peg.57 or g.2752.peg.181)

74. Glycine Reversible Transport via Proton Symport
   Glycine [extracellular space] + H+ [extracellular space] <=> Glycine [cytosol] + H+ [cytosol]

75. glutathione transport
   Reduced glutathione [extracellular space] => Reduced glutathione [cytosol]

76. Transport of Guanine
   Guanine [extracellular space] <=> Guanine [cytosol]

77. guanine transport in via proton symport
   Guanine [extracellular space] + H+ [extracellular space] => Guanine [cytosol] + H+ [cytosol]

78. H2O Transport via Diffusion
   H2O [extracellular space] <=> H2O [cytosol]
   Genes: unknown gene

79. h2s transport (diffusion)
   Hydrogen sulfide [extracellular space] <=> Hydrogen sulfide [cytosol]

80. Heme transport via ABC system, EC 3.6.3.41
   ATP [cytosol] + H2O [cytosol] + Protoheme [extracellular space] => ADP [cytosol] + H+ [cytosol] + Protoheme [cytosol] + phosphate [cytosol]

81. L-histidine reversible transport via proton symport
   H+ [extracellular space] + L-histidine [extracellular space] <=> H+ [cytosol] + L-histidine [cytosol]

82. Hypoxanthine transport irreversible
   Hypoxanthine [extracellular space] => Hypoxanthine [cytosol]
   Genes: g.2752.peg.1286

83. L-leucine reversible transport via proton symport
   H+ [extracellular space] + L-leucine [extracellular space] <=> H+ [cytosol] + L-leucine [cytosol]

84. L-lysine reversible transport via proton symport
   H+ [extracellular space] + L-lysinium(1+) [extracellular space] <=> H+ [cytosol] + L-lysinium(1+) [cytosol]
   Genes: g.2752.peg.233

85. L-Lactate Reversible Transport via Proton Symport
   H+ [extracellular space] + (S)-lactate [extracellular space] <=> H+ [cytosol] + (S)-lactate [cytosol]
   Genes: g.2752.peg.965

86. maltose transport via PEP:Pyr PTS
   Maltose [extracellular space] + Phosphoenolpyruvate [cytosol] => Maltose 6-phosphate [cytosol] + pyruvate [cytosol]
   Genes: g.2752.peg.127 and unknown genes

87. Mannose-6-phosphate transport via phosphate antiport
   D-Mannose 6-phosphate [extracellular space] + 2 phosphate [cytosol] => D-Mannose 6-phosphate [cytosol] + 2 phosphate [extracellular space]
   Genes: g.2752.peg.695

88. D-mannose transport via PEP:Pyr PTS
   D-Mannose [extracellular space] + Phosphoenolpyruvate [cytosol] => D-Mannose 6-phosphate [cytosol] + pyruvate [cytosol]
   Genes: g.2752.peg.367 and g.2752.peg.127 and g.2752.peg.367 and unknown gene and g.2752.peg.367

89. L-methionyl-L-alanine transport via ABC system
   ATP [cytosol] + H2O [cytosol] + L-methionyl-L-alanine [extracellular space] => ADP [cytosol] + H+ [cytosol] + L-methionyl-L-alanine [cytosol] + phosphate [cytosol]
   Genes: g.2752.peg.665 or g.2752.peg.2098 or (g.2752.peg.181 or g.2752.peg.57 or g.2752.peg.491)

90. D-methionine transport via ABC system
   ATP [cytosol] + H2O [cytosol] + D-Methionine [extracellular space] => ADP [cytosol] + H+ [cytosol] + D-Methionine [cytosol] + phosphate [cytosol]
   Genes: unknown gene and g.2752.peg.1807 and g.2752.peg.1628

91. L-methionine S-oxide transport via ABC system
   ATP [cytosol] + H2O [cytosol] + L-Methionine Sulfoxide [extracellular space] => ADP [cytosol] + H+ [cytosol] + L-Methionine Sulfoxide [cytosol] + phosphate [cytosol]
   Genes: unknown gene and g.2752.peg.1807 and g.2752.peg.1628

92. L-methionine-S-oxide reductase, reversible
   L-Methionine Sulfoxide + Reduced thioredoxin <=> H2O + L-methionine + Oxidized thioredoxin  (cytosol)
   Genes: g.2752.peg.668

93. L-methionine reversible transport via proton symport
   H+ [extracellular space] + L-methionine [extracellular space] <=> H+ [cytosol] + L-methionine [cytosol]

94. L-methionine R-oxide transport via ABC system
   ATP [cytosol] + H2O [cytosol] + L-methionine-R-sulfoxide [extracellular space] => ADP [cytosol] + H+ [cytosol] + L-methionine-R-sulfoxide [cytosol] + phosphate [cytosol]
   Genes: unknown gene and g.2752.peg.1807 and g.2752.peg.1628

95. L-methionine transport via ABC system
   ATP [cytosol] + H2O [cytosol] + L-methionine [extracellular space] => ADP [cytosol] + H+ [cytosol] + L-methionine [cytosol] + phosphate [cytosol]
   Genes: unknown gene and g.2752.peg.1628 and g.2752.peg.1807

96. Menaquinone Secretion/ Uptake (Menaquinone 8)
   Menaquinone 8 [cytosol] <=> Menaquinone 8 [extracellular space]

97. mannitol transport via PEP:Pyr PTS
   D-Mannitol [extracellular space] + Phosphoenolpyruvate [cytosol] => D-Mannitol 1-phosphate [cytosol] + pyruvate [cytosol]
   Genes: unknown genes and g.2752.peg.127

98. manganese transport via ABC system, EC 3.6.3.35
   ATP [cytosol] + H2O [cytosol] + Mn2+ [extracellular space] => ADP [cytosol] + H+ [cytosol] + Mn2+ [cytosol] + phosphate [cytosol]
   Genes: g.2752.peg.463 and unknown gene and g.2752.peg.547 and unknown gene

99. manganese transport in via proton symport
   H+ [extracellular space] + Mn2+ [extracellular space] => H+ [cytosol] + Mn2+ [cytosol]
   Genes: g.2752.peg.483

100. Nicotinic acid transport by proton symport reversible
   H+ [cytosol] + Nicotinate [cytosol] <=> H+ [extracellular space] + Nicotinate [extracellular space]

101. Sodium Proton Antiporter (H:Na Is 1:1)
   H+ [extracellular space] + Sodium [cytosol] <=> H+ [cytosol] + Sodium [extracellular space]
   Genes: (g.2752.peg.1896 or g.2752.peg.1374) or ((g.2752.peg.1374 or g.2752.peg.1896) and unknown gene)

102. Transport of Ammonium ion
   Ammonium [extracellular space] <=> Ammonium [cytosol]
   Genes: g.2752.peg.554

103. O2 Transport (Diffusion)
   O2 [extracellular space] <=> O2 [cytosol]
   Genes: unknown gene

104. Octadecanoate transport via proton symport
   H+ [extracellular space] + octadecanoate (n-C18:0) [extracellular space] => H+ [cytosol] + octadecanoate (n-C18:0) [cytosol]
   Genes: unknown gene

105. orntithine reversible transport in via proton symport
   H+ [extracellular space] + Ornithine [extracellular space] <=> H+ [cytosol] + Ornithine [cytosol]

106. L-phenylalanine reversible transport via proton symport
   H+ [extracellular space] + L-phenylalanine [extracellular space] <=> H+ [cytosol] + L-phenylalanine [cytosol]

107. phosphate transport via ABC system, EC 3.6.3.27
   ATP [cytosol] + H2O [cytosol] + phosphate [extracellular space] => ADP [cytosol] + H+ [cytosol] + 2 phosphate [cytosol]
   Genes: g.2752.peg.1692 and g.2752.peg.1472 and g.2752.peg.1323 and g.2752.peg.1603

108. Transport of Orthophosphate
   H+ [extracellular space] + phosphate [extracellular space] <=> H+ [cytosol] + phosphate [cytosol]
   Genes: g.2752.peg.1583

109. propionate transporter, irreversible
   propionate [cytosol] => propionate [extracellular space]

110. Diphosphate export via proton symport
   H+ [cytosol] + Diphosphate [cytosol] => H+ [extracellular space] + Diphosphate [extracellular space]
   Genes: g.2752.peg.1583

111. Transport of Proline via Pat4
   L-proline [extracellular space] <=> L-proline [cytosol]
   Genes: g.2752.peg.592

112. L-proline transport via ABC system
   ATP [cytosol] + H2O [cytosol] + L-proline [extracellular space] => ADP [cytosol] + H+ [cytosol] + phosphate [cytosol] + L-proline [cytosol]
   Genes: (g.2752.peg.320 or g.2752.peg.1348) or g.2752.peg.1809

113. L proline transport in via proton symport
   H+ [extracellular space] + L-proline [extracellular space] => H+ [cytosol] + L-proline [cytosol]
   Genes: g.2752.peg.592

114. Pyridoxamine transport via ECF transporter
   ATP [cytosol] + H2O [cytosol] + Pyridoxamine [extracellular space] => ADP [cytosol] + H+ [cytosol] + phosphate [cytosol] + Pyridoxamine [cytosol]

115. Pyridoxine transport via ECF transporter
   ATP [cytosol] + H2O [cytosol] + Pyridoxine [extracellular space] => ADP [cytosol] + H+ [cytosol] + phosphate [cytosol] + Pyridoxine [cytosol]

116. Pyridoxal transport via ECF transporter
   ATP [cytosol] + H2O [cytosol] + Pyridoxal [extracellular space] => ADP [cytosol] + H+ [cytosol] + phosphate [cytosol] + Pyridoxal [cytosol]

117. Ubiquinone-8 uptake via ABC transporter
   ATP [cytosol] + H2O [cytosol] + Ubiquinone-8 [extracellular space] => ADP [cytosol] + H+ [cytosol] + phosphate [cytosol] + Ubiquinone-8 [cytosol]

118. salicin transport via PEP:Pyr PTS
   Phosphoenolpyruvate [cytosol] + Salicin [extracellular space] => pyruvate [cytosol] + Salicin 6-phosphate [cytosol]
   Genes: unknown gene and g.2752.peg.423 and g.2752.peg.127 and g.2752.peg.423 and g.2752.peg.423

119. D sorbitol transport via PEPPyr PTS
   Phosphoenolpyruvate [cytosol] + D-glucitol [extracellular space] => pyruvate [cytosol] + D-Sorbitol 6-phosphate [cytosol]
   Genes: unknown genes and g.2752.peg.127

120. L-serine reversible transport via proton symport
   H+ [extracellular space] + L-serine [extracellular space] <=> H+ [cytosol] + L-serine [cytosol]

121. Siroheme transport via ABC system
   ATP [cytosol] + H2O [cytosol] + Siroheme [extracellular space] => ADP [cytosol] + H+ [cytosol] + phosphate [cytosol] + Siroheme [cytosol]

122. sulfate transport in via proton symport
   H+ [extracellular space] + sulfate [extracellular space] <=> H+ [cytosol] + sulfate [cytosol]
   Genes: g.2752.peg.2182

123. spermidine transport via ABC system, EC 3.6.3.31
   ATP [cytosol] + H2O [cytosol] + Spermidine [extracellular space] => ADP [cytosol] + H+ [cytosol] + phosphate [cytosol] + Spermidine [cytosol]
   Genes: unknown gene

124. Succintate transport via proton symport (3 H)
   3 H+ [extracellular space] + Succinate [extracellular space] => 3 H+ [cytosol] + Succinate [cytosol]
   Genes: unknown gene and (g.2752.peg.907 or g.2752.peg.1683)

125. succinate transport via proton symport
   H+ [extracellular space] + Succinate [extracellular space] <=> H+ [cytosol] + Succinate [cytosol]

126. sucrose transport via PEP:Pyr PTS
   Phosphoenolpyruvate [cytosol] + Sucrose [extracellular space] => pyruvate [cytosol] + Sucrose 6-phosphate [cytosol]
   Genes: unknown gene and g.2752.peg.371 and g.2752.peg.371 and g.2752.peg.127

127. sulfate transport via ABC system, EC 3.6.3.25
   ATP [cytosol] + H2O [cytosol] + sulfate [extracellular space] => ADP [cytosol] + H+ [cytosol] + phosphate [cytosol] + sulfate [cytosol]
   Genes: g.2752.peg.717

128. Thymidine Transport in via Proton Symport Reversible
   H+ [extracellular space] + Thymidine [extracellular space] <=> H+ [cytosol] + Thymidine [cytosol]

129. thiamine transport via ABC system
   ATP [cytosol] + H2O [cytosol] + Thiamin [extracellular space] => ADP [cytosol] + H+ [cytosol] + phosphate [cytosol] + Thiamin [cytosol]
   Genes: unknown gene and g.2752.peg.1445 and g.2752.peg.1828

130. L-threonine reversible transport via proton symport
   H+ [extracellular space] + L-threonine [extracellular space] <=> H+ [cytosol] + L-threonine [cytosol]

131. trehalose transport via PEP:Pyr PTS, EC 2.7.1.69
   Phosphoenolpyruvate [cytosol] + Trehalose [extracellular space] => pyruvate [cytosol] + alpha,alpha-Trehalose 6-phosphate [cytosol]
   Genes: g.2752.peg.127 and g.2752.peg.1960 and g.2752.peg.1960 and unknown gene

132. L-tryptophan reversible transport via proton symport
   H+ [extracellular space] + L-tryptophan [extracellular space] <=> H+ [cytosol] + L-tryptophan [cytosol]
   Genes: unknown gene

133. Tetradecanoate transport via proton symport
   H+ [extracellular space] + tetradecanoate (n-C14:0) [extracellular space] => H+ [cytosol] + tetradecanoate (n-C14:0) [cytosol]
   Genes: unknown gene

134. L-tyrosine reversible transport via proton symport
   H+ [extracellular space] + L-tyrosine [extracellular space] <=> H+ [cytosol] + L-tyrosine [cytosol]

135. uracil transport in via proton symport
   H+ [extracellular space] + uracil [extracellular space] => H+ [cytosol] + uracil [cytosol]

136. Uridine Transport in via Proton Symport Reversible
   H+ [extracellular space] + Uridine [extracellular space] <=> H+ [cytosol] + Uridine [cytosol]

137. L-valine reversible transport via proton symport
   H+ [extracellular space] + L-valine [extracellular space] <=> H+ [cytosol] + L-valine [cytosol]

138. Major Facilitator (Mfs) Tcdb:2.A.18.6.3
   L-glutamate(1-) [extracellular space] + Sodium [extracellular space] => L-glutamate(1-) [cytosol] + Sodium [cytosol]
   Genes: g.2752.peg.1997

139. Major Facilitator(MFS) TCDB:2.A.1.14.6
   Chloride [extracellular space] <=> Chloride [cytosol]
   Genes: unknown gene

140. cadmium transport out via antiport, reversible
   Cadmium [cytosol] + H+ [extracellular space] + potassium [extracellular space] <=> Cadmium [extracellular space] + H+ [cytosol] + potassium [cytosol]
   Genes: g.2752.peg.1024

141. potassium proton antiporter
   H+ [extracellular space] + potassium [cytosol] <=> H+ [cytosol] + potassium [extracellular space]
   Genes: g.2752.peg.2142 or g.2752.peg.2116

142. Zinc transport out via antiport
   H+ [extracellular space] + potassium [extracellular space] + Zinc [cytosol] <=> H+ [cytosol] + potassium [cytosol] + Zinc [extracellular space]
   Genes: g.2752.peg.1024

143. zinc transport via ABC system, EC 3.6.3.5
   ATP [cytosol] + H2O [cytosol] + Zinc [extracellular space] => ADP [cytosol] + H+ [cytosol] + phosphate [cytosol] + Zinc [cytosol]
   Genes: (g.2752.peg.1479 or g.2752.peg.405) and g.2752.peg.1364 and g.2752.peg.1007

144. magnesium transport via ABC system, EC 3.6.3.2
   ATP [cytosol] + H2O [cytosol] + magnesium [extracellular space] => ADP [cytosol] + H+ [cytosol] + magnesium [cytosol] + phosphate [cytosol]
   Genes: unknown gene

145. magnesium transport in/out via permease (no H+)
   magnesium [cytosol] <=> magnesium [extracellular space]
   Genes: g.2752.peg.1904